One subsystem of SRR9274755.asm1 (Gibbons-Lab/2021_microbiome_course_data), a genome-scale metabolic model of an organism or community that the file does not name: 5 reactions and 4 genes.
The model file names no subsystems; reactions are grouped by the subsystem or pathway that their identifiers have in BiGG, VMH, KEGG or MetaCyc, so a group may be only a fragment of its pathway.

1. Geranylgeranyltranstransferase, EC 2.5.1.81
   Geranylgeranyl diphosphate + Isopentenyl diphosphate => All trans Pentaprenyl diphosphate + Diphosphate  (cytosol)
   Genes: k141_29_87 or k141_45_38

2. Trans pentaprenyltranstransferase, EC 2.5.1.-
   Isopentenyl diphosphate + All trans Pentaprenyl diphosphate => All trans Hexaprenyl diphosphate + Diphosphate  (cytosol)
   Genes: k141_45_38

3. Hydroxymethylglutaryl-CoA lyase, EC 4.1.3.4
   Hydroxymethylglutaryl CoA => Acetoacetate + Acetyl-CoA  (cytosol)
   Genes: k141_36_5

4. MECDPDH4E
   2-C-methyl-D-erythritol 2,4-cyclodiphosphate + Reduced ferredoxin + H+ <=> Oxidized ferredoxin + 1-hydroxy-2-methyl-2-(E)-butenyl 4-diphosphate + H2O  (cytosol)
   Genes: k141_62_25

5. 2C-methyl-D-erythritol 2,4 cyclodiphosphate dehydratase
   2-C-methyl-D-erythritol 2,4-cyclodiphosphate + NADPH => 1-hydroxy-2-methyl-2-(E)-butenyl 4-diphosphate + H2O + NADP+  (cytosol)
   Genes: k141_62_25

Subsystem: Terpenoid backbone biosynthesis